One subsystem of AGORA2 Escherichia coli EC1856, a genome-scale metabolic model of Escherichia coli EC1856, version 2.01: 15 reactions and 21 genes.

1. 2-dehydro-3-deoxy-6-phosphogalactonate aldolase, EC 4.1.2.21
   2-Dehydro-3-deoxy-D-galactonate 6-phosphate <=> Glyceraldehyde 3-phosphate + Pyruvate  (cytosol)
   Genes: ECEC1856_RS07265

2. Tagatose-bisphosphate aldolase, EC 4.1.2.40
   D-Tagatose 1,6-biphosphate <=> Dihydroxyacetone phosphate + Glyceraldehyde 3-phosphate  (cytosol)
   Genes: ECEC1856_RS06885

3. galactose-6-phosphate isomerase, EC 5.3.1.26
   6-Phospho-D-galactose <=> D-Tagatose 6-phosphate  (cytosol)
   Genes: WP_000151715.1 or ECEC1856_RS25035

4. Galactitol-1-phosphate dehydrogenase, EC 1.1.1.251
   Galactitol 1-phosphate + NAD+ <=> H+ + NADH + D-Tagatose 6-phosphate  (cytosol)
   Genes: (WP_000844219.1 or ECEC1856_RS12425) or (ECEC1856_RS12425 or WP_000844219.1)

5. galactitol-1-phosphate:NAD+ oxidoreductase
   Galactitol 1-phosphate + NAD+ <=> L-Tagatose 6-phosphate + NADH  (cytosol)
   Genes: WP_000844219.1 or ECEC1856_RS12425

6. 3-Ketolactose galactohydrolase
   3-Ketolactose + H2O <=> 3-Keto-beta-D-galactose + beta D-glucose  (cytosol)
   Genes: ECEC1856_RS23495 or WP_000177947.1

7. b-galactosidase, EC 3.2.1.23
   H2O + Lactose => D-Galactose + D-glucose  (cytosol)
   Genes: (ECEC1856_RS23495 or WP_000177947.1) or (WP_000177947.1 or ECEC1856_RS23495)

8. D-Galactose:NAD+ 1-oxidoreductase
   D-Galactose + H+ + NADH <=> galactitol + NAD+  (cytosol)
   Genes: WP_001186359.1

9. D-Galactose:NADP+ 1-Oxidoreductase, EC 1.1.1.21
   D-Galactose + H+ + NADPH <=> galactitol + NADP+  (cytosol)
   Genes: WP_001186359.1

10. Galactokinase, EC 2.7.1.6
   ATP + D-Galactose => ADP + D-galactopyranose 1-phosphate + H+  (cytosol)
   Genes: ECEC1856_RS21530 or WP_000053415.1

11. Galactose-1-Phosphate Uridylyltransferase, EC 2.7.7.10, 2.7.7.64
   D-galactopyranose 1-phosphate + H+ + UTP <=> Diphosphate + UDP-D-galactose(2-)  (cytosol)
   Genes: WP_000191541.1 or ECEC1856_RS21525

12. UDPglucose 4-Epimerase, EC 5.1.3.2
   UDPglucose <=> UDP-D-galactose(2-)  (cytosol)
   Genes: WP_001265448.1 or ECEC1856_RS21520 or ECEC1856_RS12840

13. UDPglucose-Hexose-1-Phosphate Uridylyltransferase, EC 2.7.7.12
   D-galactopyranose 1-phosphate + UDPglucose <=> D-Glucose 1-phosphate + UDP-D-galactose(2-)  (cytosol)

14. UTP-Glucose-1-Phosphate Uridylyltransferase, EC 2.7.7.9
   D-Glucose 1-phosphate + H+ + UTP <=> Diphosphate + UDPglucose  (cytosol)
   Genes: ECEC1856_RS17635 or ECEC1856_RS12845 or WP_000183060.1 or WP_000718995.1

15. 1,4-Lactone hydroxyacylhydrolase
   1,4-Lactone + H2O <=> 4-Hydroxyacid + H+  (cytosol)
   Genes: WP_000635546.1

Genes: ECEC1856_RS07265, WP_001186359.1, WP_000151715.1, ECEC1856_RS25035, ECEC1856_RS21530, WP_000053415.1, WP_000191541.1, ECEC1856_RS21525, ECEC1856_RS17635, ECEC1856_RS12845, WP_000183060.1, WP_000718995.1, WP_000844219.1, ECEC1856_RS12425, ECEC1856_RS23495, WP_000177947.1, WP_000635546.1, ECEC1856_RS06885, WP_001265448.1, ECEC1856_RS21520, ECEC1856_RS12840

Subsystem: Galactose metabolism